AGORA2 Escherichia coli KTE13: Propanoate metabolism
Organism: Escherichia coli KTE13
17 reactions and 33 genes.

reaction | equation | compartment | EC | gene rule | PMID
2HBO: 2-Hydroxybutyrate:NAD+ Oxidoreductase | 2-Hydroxybutyrate + NAD+ <=> 2-Oxobutanoate + H+ + NADH | cytosol | 1.1.1.27 | WAY_RS05365 | -
OBTFL: 2-Oxobutanoate formate lyase | 2-Oxobutanoate + CoA => Formate + Propanoyl-CoA | cytosol | 2.3.1.54 | (WAY_RS03375 or WAY_RS07630 or WAY_RS19065) or WAY_RS07630 | -
MCITS: 2-Methylcitrate Synthase | H2O + Oxaloacetate + Propanoyl-CoA => 2-methylcitrate(3-) + CoA + H+ | cytosol | 2.3.3.5 | (WP_001285909.1 or WAY_RS21720) or WAY_RS03075 | -
MCITD: 2-methylcitrate dehydratase | 2-methylcitrate(3-) => (Z)-but-2-ene-1,2,3-tricarboxylate + H2O | cytosol | 4.2.1.79 | WAY_RS21715 or WP_001275861.1 | -
MICITD: 2-methylisocitrate dehydratase | (Z)-but-2-ene-1,2,3-tricarboxylate + H2O => (2S,3R)-3-hydroxybutane-1,2,3-tricarboxylate | cytosol | 4.2.1.99 | - | -
MCITL2: methylisocitrate lyase | (2S,3R)-3-hydroxybutane-1,2,3-tricarboxylate <=> Pyruvate + Succinate | cytosol | 4.1.3.30 | WP_000052205.1 or WAY_RS21725 | -
MALCOAPYRCT: Malonyl CoA pyruvate carboxytransferase | Malonyl-CoA + Pyruvate <=> Acetyl-CoA + Oxaloacetate | cytosol | - | WAY_RS01895 | -
PYRCT: S 2 Methyl 3 oxopropanoyl CoA pyruvate carboxyltransferase | (S)-methylmalonyl-CoA(5-) + Pyruvate <=> Oxaloacetate + Propanoyl-CoA | cytosol | - | WAY_RS01895 | -
PPCOACAT: Propanoyl-CoA:acetyl-CoA C-acyltransferase | choloyl-CoA(4-) + Propanoyl-CoA <=> 3alpha,7alpha,12alpha-trihydroxy-24-oxo-5beta-cholestan-26-oyl-CoA(4-) + CoA | cytosol | - | WP_001315293.1 or WAY_RS21675 | -
PTA2: Phosphate acetyltransferase | phosphate + Propanoyl-CoA => CoA + Propanoyl phosphate | cytosol | 2.3.1.8 | WAY_RS11845 or WP_000086722.1 or WP_000582978.1 | -
PPAKr: Propionate kinase | ADP + Propanoyl phosphate <=> ATP + Propionate | cytosol | 2.7.2.1 | (WP_000095707.1 or WAY_RS07625 or WAY_RS11850) or (WAY_RS07625 or WP_001297162.1) or (WAY_RS07625 or WP_001297162.1) | -
ACCOAL: Acetate Coenzyme A Ligase (ADP-Forming) | ATP + CoA + Propionate => ADP + phosphate + Propanoyl-CoA | cytosol | 6.2.1.13 | (WP_000010276.1 or WAY_RS21710) and (WAY_RS02775 or WP_000078239.1) | -
ACS2: Acetyl Coenzyme A Synthase (Propionate) | ATP + CoA + Propionate => AMP + Propanoyl-CoA + Diphosphate | cytosol | 6.2.1.17 | WP_000010276.1 or WAY_RS21710 | -
3HPPD: 3-Hydroxypropionate Dehydrogenase | 3-hydroxypropionate + NAD+ <=> H+ + 3-oxopropanoate + NADH | cytosol | 1.1.1.59 | WAY_RS15295 | -
MMSAD5: 3-Oxopropanoate:NADP+ oxidoreductase (decarboxylating, CoA-acetylating) | CoA + 3-oxopropanoate + NADP+ <=> H+ + Malonyl-CoA + NADPH | cytosol | - | WP_000799956.1 or WP_001289165.1 or WAY_RS06240 | -
AACOAT: Acetoacetyl Coenzyme A:Acetate Coa-Transferase | Acetoacetate + ATP + CoA => Acetoacetyl-CoA + AMP + Diphosphate | cytosol | 6.2.1.16 | unknown gene and (WAY_RS14160 or WP_032155551.1) | -
MMM2r: Methylmalonyl-CoA mutase | Succinyl-CoA <=> (R)-methylmalonyl-CoA(5-) | cytosol | 5.4.99.2 | WAY_RS08715 or WP_000064239.1 | -